One subsystem of EMBL GEMs Eubacterium cellulosolvens 6, a genome-scale metabolic model of Eubacterium cellulosolvens 6: 7 reactions and 5 genes.
The model file names no subsystems; reactions are grouped by the subsystem or pathway that their identifiers have in BiGG, VMH, KEGG or MetaCyc, so a group may be only a fragment of its pathway.

1. Formate-tetrahydrofolate ligase, EC 6.3.4.3
   ATP + Formate + 5,6,7,8-Tetrahydrofolate -> 10-Formyltetrahydrofolate + ADP + Phosphate  (cytosol)
   Genes: WP_004602430.1

2. Methenyltetrahydrofolate cyclohydrolase, EC 3.5.4.9
   H2O + 5,10-Methenyltetrahydrofolate <-> 10-Formyltetrahydrofolate + H+  (cytosol)
   Genes: WP_004602428.1 or WP_044975890.1

3. Glycolaldehyde dehydrogenase, EC 1.2.1.21
   Glycolaldehyde + H2O + Nicotinamide adenine dinucleotide -> Glycolate + 2 H+ + Nicotinamide adenine dinucleotide - reduced  (cytosol)

4. Methylenetetrahydrofolate dehydrogenase (NADP), EC 1.5.1.5
   5,10-Methylenetetrahydrofolate + Nicotinamide adenine dinucleotide phosphate <-> 5,10-Methenyltetrahydrofolate + Nicotinamide adenine dinucleotide phosphate - reduced  (cytosol)
   Genes: WP_004602428.1

5. 5 10 methylenetetrahydrofolatereductase  NADPH, EC 1.5.1.20
   2 H+ + 5,10-Methylenetetrahydrofolate + Nicotinamide adenine dinucleotide phosphate - reduced -> 5-Methyltetrahydrofolate + Nicotinamide adenine dinucleotide phosphate  (cytosol)
   Genes: WP_004602431.1

6. Dihydrofolate reductase
   7,8-Dihydrofolate + Nicotinamide adenine dinucleotide phosphate <-> Nicotinamide adenine dinucleotide phosphate - reduced + Folate  (cytosol)
   Genes: WP_004603017.1

7. Folate reductase, EC 1.5.1.3
   Nicotinamide adenine dinucleotide phosphate - reduced + Folate -> 7,8-Dihydrofolate + Nicotinamide adenine dinucleotide phosphate  (cytosol)
   Genes: WP_004603017.1

Subsystem: Folate Metabolism